model_Enovogranatense_leaf (Grupo-de-Diseno-de-Productos-y-Procesos/GEMs-E.-novogranatense): Valine, leucine and isoleucine biosynthesis
Organism: an organism or community that the file does not name
8 reactions and 14 genes.
The model file names no subsystems; reactions are grouped by the subsystem or pathway that their identifiers have in BiGG, VMH, KEGG or MetaCyc, so a group may be only a fragment of its pathway.

reaction | equation | compartment | EC | gene rule | PMID
rxn01208_d0: 2-Oxo-4-methyl-3-carboxypentanoate decarboxylation | CO2 + 4MOP ⇌ H+ + 2-isopropyl-3-oxosuccinate | d0 | - | - | -
rxn03062_d0: 3-Isopropylmalate:NAD+ oxidoreductase | NAD + 3-Isopropylmalate ⇌ NADH + H+ + 2-isopropyl-3-oxosuccinate | d0 | 1.1.1.85 | KAJ8755122.1 | -
rxn02811_d0: 3-Isopropylmalate hydro-lyase | 3-Isopropylmalate ⇌ H2O + 2-Isopropylmaleate | d0 | 4.2.1.33 | KAJ8754713.1 or KAJ8763946.1 | -
rxn02789_d0: 2-Isopropylmalate hydro-lyase | 2-Isopropylmalate ⇌ H2O + 2-Isopropylmaleate | d0 | 4.2.1.33 | KAJ8754713.1 or KAJ8763946.1 | -
rxn15021_d0: (S)-2-acetolactate pyruvate-lyase (carboxylating) | CO2 + (2S)-2-hydroxy-2-methyl-3-oxobutanoate ⇌ 2 Pyruvate + H+ | d0 | 2.2.1.6, 4.1.3.18 | KAJ8752556.1 or KAJ8755222.1 or KAJ8768793.1 or KAJ8898644.1 or KAJ8749459.1 or KAJ8752624.1 or KAJ8772285.1 | -
rxn19030_d0: 2-aceto-2-hydroxy-butyrate synthase | Pyruvate + H+ + 2-Oxobutyrate ⇌ CO2 + 2-Aceto-2-hydroxybutanoate | d0 | 2.2.1.6 | KAJ8749459.1 or KAJ8752556.1 or KAJ8752624.1 or KAJ8755222.1 or KAJ8768793.1 or KAJ8772285.1 or KAJ8898644.1 | -
rxn19545_d0: (R)-2,3-Dihydroxy-3-methylpentanoate hydro-lyase | 2,3-Dihydroxy-3-methylvalerate ⇌ H2O + 3MOP | d0 | 4.2.1.9 | KAJ8763879.1 or KAJ8899104.1 or KAJ8899805.1 | -
rxn27497_d0: 2-ISOPROPYLMALATESYN-RXN.d | H2O + Acetyl-CoA + 3-Methyl-2-oxobutanoate ⇌ CoA + H+ + 2-Isopropylmalate | d0 | 2.3.3.13, 4.1.3.12 | KAJ8774849.1 | -